One subsystem of MD3_refined (SystemsBioinformatics/pub-data), a genome-scale metabolic model of Lactiplantibacillus plantarum WCFS1: 27 reactions and 4 genes.

1. CDP-diacylglycerol synthetase (n-C14:0), EC 2.7.7.41
   CTP + H+ + 1,2-ditetradecanoyl-sn-glycerol 3-phosphate -> CDP-1,2-ditetradecanoylglycerol + Diphosphate  (cytosol)
   Genes: lp_1380

2. Glycerol-3-phosphate acyltransferase (C12:0), EC 2.3.1.15
   Dodecanoyl-ACP (n-C12:0ACP) + Glycerol 3-phosphate -> 1-dodecanoyl-sn-glycerol 3-phosphate + Acyl carrier protein  (cytosol)
   Genes: lp_1629

3. Glycerol-3-phosphate acyltransferase (C18:1), EC 2.3.1.15
   Glycerol 3-phosphate + Cis-octadec-11-enoyl-[acyl-carrier protein] (n-C18:1) -> 1-octadec-11-enoyl-sn-glycerol 3-phosphate + Acyl carrier protein  (cytosol)
   Genes: lp_1629

4. Acyl-(acyl carrier protein):phosphate acyltransferase (C14:0)
   H+ + Myristoyl-ACP (n-C14:0ACP) + Phosphate -> Acyl carrier protein + Tetradecanoyl-phosphate (n-C14:0)  (cytosol)
   Genes: lp_1629

5. Acylphosphatase (C14:0)
   H2O + Tetradecanoyl-phosphate (n-C14:0) -> 2 H+ + Phosphate + Tetradecanoate (n-C14:0)  (cytosol)
   Genes: lp_1554

6. Glycerol-3-phosphate acyltransferase (C16:1), EC 2.3.1.15
   Glycerol 3-phosphate + Cis-hexadec-9-enoyl-[acyl-carrier protein] (n-C16:1) -> 1-hexadec-9-enoyl-sn-glycerol 3-phosphate + Acyl carrier protein  (cytosol)
   Genes: lp_1842

7. Glycerol-3-phosphate acyltransferase (C16:0), EC 2.3.1.15
   Glycerol 3-phosphate + Palmitoyl-ACP (n-C16:0ACP) -> 1-hexadecanoyl-sn-glycerol 3-phosphate + Acyl carrier protein  (cytosol)
   Genes: lp_1842

8. Acyl-(acyl carrier protein):phosphate acyltransferase (C14:1)
   H+ + Phosphate + Cis-tetradec-7-enoyl-[acyl-carrier protein] (n-C14:1) -> Acyl carrier protein + Tetradecanoyl-phosphate (n-C14:1)  (cytosol)
   Genes: lp_1629

9. Acylphosphatase (C14:1)
   H2O + Tetradecanoyl-phosphate (n-C14:1) -> 2 H+ + Phosphate + Tetradecenoate (n-C14:1)  (cytosol)
   Genes: lp_1554

10. Acyl-(acyl carrier protein):phosphate acyltransferase (C18:0)
   H+ + Octadecanoyl-ACP (n-C18:0ACP) + Phosphate -> Acyl carrier protein + Octadecanoyl-phosphate (n-C18:0)  (cytosol)
   Genes: lp_1629

11. Acylphosphatase (C18:0)
   H2O + Octadecanoyl-phosphate (n-C18:0) -> 2 H+ + Octadecanoate (n-C18:0) + Phosphate  (cytosol)
   Genes: lp_1554

12. Acyl-(acyl carrier protein):phosphate acyltransferase (C18:1)
   H+ + Cis-octadec-11-enoyl-[acyl-carrier protein] (n-C18:1) + Phosphate -> Acyl carrier protein + Octadecanoyl-phosphate (n-C18:1)  (cytosol)
   Genes: lp_1629

13. Acylphosphatase (C18:1)
   H2O + Octadecanoyl-phosphate (n-C18:1) -> 2 H+ + Octadecenoate (n-C18:1) + Phosphate  (cytosol)
   Genes: lp_1554

14. CDP-diacylglycerol synthetase (n-C12:0), EC 2.7.7.41
   CTP + H+ + 1,2-didodecanoyl-sn-glycerol 3-phosphate -> CDP-1,2-didodecanoylglycerol + Diphosphate  (cytosol)
   Genes: lp_1380

15. CDP-diacylglycerol synthetase (n-C16:1), EC 2.7.7.41
   CTP + H+ + 1,2-dihexadec-9-enoyl-sn-glycerol 3-phosphate -> CDP-1,2-dihexadec-9-enoylglycerol + Diphosphate  (cytosol)
   Genes: lp_1380

16. CDP-diacylglycerol synthetase (n-C16:0), EC 2.7.7.41
   CTP + H+ + 1,2-dihexadecanoyl-sn-glycerol 3-phosphate -> CDP-1,2-dihexadecanoylglycerol + Diphosphate  (cytosol)
   Genes: lp_1380

17. Glycerol-3-phosphate acyltransferase (C14:1), EC 2.3.1.15
   Glycerol 3-phosphate + Cis-tetradec-7-enoyl-[acyl-carrier protein] (n-C14:1) -> 1-tetradec-7-enoyl-sn-glycerol 3-phosphate + Acyl carrier protein  (cytosol)
   Genes: lp_1629

18. Glycerol-3-phosphate acyltransferase (C14:0), EC 2.3.1.15
   Glycerol 3-phosphate + Myristoyl-ACP (n-C14:0ACP) -> 1-tetradecanoyl-sn-glycerol 3-phosphate + Acyl carrier protein  (cytosol)
   Genes: lp_1629

19. Acyl-(acyl carrier protein):phosphate acyltransferase (C12:0)
   Dodecanoyl-ACP (n-C12:0ACP) + H+ + Phosphate -> Acyl carrier protein + Dodecanoly-phosphate (n-C12:0)  (cytosol)
   Genes: lp_1629

20. Acylphosphatase (C12:0)
   Dodecanoly-phosphate (n-C12:0) + H2O -> Dodecanoate (n-C12:0) + 2 H+ + Phosphate  (cytosol)
   Genes: lp_1554

21. CDP-diacylglycerol synthetase (n-C18:1), EC 2.7.7.41
   CTP + H+ + 1,2-dioctadec-11-enoyl-sn-glycerol 3-phosphate -> CDP-1,2-dioctadec-11-enoylglycerol + Diphosphate  (cytosol)
   Genes: lp_1380

22. CDP-diacylglycerol synthetase (n-C18:0), EC 2.7.7.41
   CTP + H+ + 1,2-dioctadecanoyl-sn-glycerol 3-phosphate -> CDP-1,2-dioctadecanoylglycerol + Diphosphate  (cytosol)
   Genes: lp_1380

23. Acyl-(acyl carrier protein):phosphate acyltransferase (C16:0)
   H+ + Palmitoyl-ACP (n-C16:0ACP) + Phosphate -> Acyl carrier protein + Hexadecanoyl-phosphate (n-C16:0)  (cytosol)
   Genes: lp_1629

24. Acylphosphatase (C16:0)
   H2O + Hexadecanoyl-phosphate (n-C16:0) -> 2 H+ + Hexadecanoate (n-C16:0) + Phosphate  (cytosol)
   Genes: lp_1554

25. Acyl-(acyl carrier protein):phosphate acyltransferase (C16:1)
   H+ + Cis-hexadec-9-enoyl-[acyl-carrier protein] (n-C16:1) + Phosphate -> Acyl carrier protein + Hexadecanoyl-phosphate (n-C16:1)  (cytosol)
   Genes: lp_1629

26. Acylphosphatase (C16:1)
   H2O + Hexadecanoyl-phosphate (n-C16:1) -> 2 H+ + Hexadecenoate (n-C16:1) + Phosphate  (cytosol)
   Genes: lp_1554

27. Glycerol-3-phosphate acyltransferase (C18:0), EC 2.3.1.15
   Glycerol 3-phosphate + Octadecanoyl-ACP (n-C18:0ACP) -> 1-octadecanoyl-sn-glycerol 3-phosphate + Acyl carrier protein  (cytosol)
   Genes: lp_1842

Subsystem: Glycerophospholipid Metabolism